One subsystem of ptrich_4.1_plastid_Thylakoid_Reconstruction_ComplexFix_070224 (samseaver/RNASeq_Enzyme_Abundance), a genome-scale metabolic model of an organism or community that the file does not name: 3 reactions and 5 genes.
The model file names no subsystems; reactions are grouped by the subsystem or pathway that their identifiers have in BiGG, VMH, KEGG or MetaCyc, so a group may be only a fragment of its pathway.

reaction | equation | compartment | EC | gene rule | PMID
(R)-2,3-dihydroxy-3-methylbutanoate:NADP+ oxidoreductase (isomerizing) | 2,3-dihydroxy-isovalerate + NADP ⇌ NADPH + H+ + (2S)-2-hydroxy-2-methyl-3-oxobutanoate | d0 | 1.1.1.86 | Potri.014G055100 or Potri.004G043700 or Potri.011G052700 | -
2,3-dihydroxy-3-methylvalerate dehydrogenase (isomerizing) | 2,3-Dihydroxy-3-methylvalerate + NADP ⇌ 2-Aceto-2-hydroxybutanoate + NADPH + H+ | d0 | 1.1.1.86 | Potri.014G055100 or Potri.004G043700 or Potri.011G052700 | -
2,3-dihydroxy-3-methylbutanoate hydro-lyase (3-methyl-2-oxobutanoate-forming) | 2,3-dihydroxy-isovalerate → H2O + 3-Methyl-2-oxobutanoate | d0 | 4.2.1.9 | Potri.001G051700 or Potri.003G176600 | -

Genes: Potri.014G055100, Potri.004G043700, Potri.011G052700, Potri.001G051700, Potri.003G176600

Subsystem: superpathway of branched chain amino acid biosynthesis